# Microbial metabolism in diverse environments - Nanchangia anserum
KEGG pathway wik01120
Organism: Nanchangia anserum (Prokaryotes > Bacteria > Actinomycetota > Nanchangia)
Projected from a reference pathway through KEGG orthologs, so not all of it need apply to this organism.
Class: Pathway map

Phosphate acetyltransferase-acetate kinase pathway, acetyl-CoA => acetate (module M00579, complete in this genome)
1. Acetyl-CoA <=> Acetyl phosphate. Acetyl-CoA + Orthophosphate <=> CoA + Acetyl phosphate (R00230, EC 2.3.1.8). Catalysed by phosphate acetyltransferase: pta (H8R18_02285).
2. Acetyl phosphate <=> Acetate. ATP + Acetate <=> ADP + Acetyl phosphate (R00315, EC 2.7.2.1). Catalysed by acetate kinase: H8R18_02280.

Ascorbate degradation, ascorbate => D-xylulose-5P (module M00550, partly present)
1. Ascorbate <=> L-Ascorbate 6-phosphate. Reaction R07671. No gene is listed for this step.
2. L-Ascorbate 6-phosphate <=> 3-Dehydro-L-gulonate 6-phosphate. Reaction R07677. No gene is listed for this step.
3. 3-Dehydro-L-gulonate 6-phosphate <=> L-Xylulose 5-phosphate. 3-Dehydro-L-gulonate 6-phosphate + H+ <=> L-Xylulose 5-phosphate + CO2 (R07125, EC 4.1.1.85). Catalysed by 3-dehydro-L-gulonate-6-phosphate decarboxylase: H8R18_00290.
4. L-Xylulose 5-phosphate <=> L-Ribulose 5-phosphate. L-Ribulose 5-phosphate <=> L-Xylulose 5-phosphate (R03244, EC 5.1.3.22). Catalysed by L-ribulose-5-phosphate 3-epimerase: H8R18_00295.
5. L-Ribulose 5-phosphate <=> D-Xylulose 5-phosphate (R05850, EC 5.1.3.4). Catalysed by L-ribulose-5-phosphate 4-epimerase: H8R18_00300, H8R18_01085.

Dissimilatory nitrate reduction, nitrate => ammonia (module M00530, partly present)
1. Nitrate <=> Nitrite. Nitrite + Acceptor + H2O <=> Nitrate + Reduced acceptor (R00798, EC 1.7.99.-). Catalysed by nitrate reductase / nitrite oxidoreductase, beta subunit: narH (H8R18_05795). Alternatively: Nitrate + Hydroquinone <=> Nitrite + Quinone + H2O (R09497, EC 1.7.5.1). Catalysed by nitrate reductase / nitrite oxidoreductase, beta subunit: narH.
2. Nitrite <=> Ammonia. Ammonia + 2 H2O + 6 Ferricytochrome c <=> Nitrite + 6 Ferrocytochrome c + 6 H+ (R05712, EC 1.7.2.2). Catalysed by nitrite reductase (cytochrome c-552): H8R18_01500; cytochrome c nitrite reductase small subunit: nrfH (H8R18_01505).

Semi-phosphorylative Entner-Doudoroff pathway, gluconate => glycerate-3P (module M00308, partly present)
1. D-Gluconic acid <=> 2-Dehydro-3-deoxy-D-gluconate. Reaction R01538. No gene is listed for this step.
2. 2-Dehydro-3-deoxy-D-gluconate <=> 2-Dehydro-3-deoxy-6-phospho-D-gluconate. ATP + 2-Dehydro-3-deoxy-D-gluconate <=> ADP + 2-Dehydro-3-deoxy-6-phospho-D-gluconate (R01541, EC 2.7.1.45). Catalysed by 2-dehydro-3-deoxygluconokinase: H8R18_00305.
3. 2-Dehydro-3-deoxy-6-phospho-D-gluconate <=> D-Glyceraldehyde 3-phosphate + Pyruvate. Reaction R05605. No gene is listed for this step.
4. D-Glyceraldehyde 3-phosphate <=> 3-Phospho-D-glyceroyl phosphate. D-Glyceraldehyde 3-phosphate + Orthophosphate + NAD+ <=> 3-Phospho-D-glyceroyl phosphate + NADH + H+ (R01061, EC 1.2.1.12). Catalysed by glyceraldehyde 3-phosphate dehydrogenase (phosphorylating): gap (H8R18_03980).
5. 3-Phospho-D-glyceroyl phosphate <=> 3-Phospho-D-glycerate. ATP + 3-Phospho-D-glycerate <=> ADP + 3-Phospho-D-glyceroyl phosphate (R01512, EC 2.7.2.3). Catalysed by phosphoglycerate kinase: H8R18_03985.

Further reactions
Acetyl-CoA <=> Malonyl-CoA. ATP + Acetyl-CoA + HCO3- <=> ADP + Orthophosphate + Malonyl-CoA (R00742, EC 6.4.1.2). Catalysed by acetyl-CoA/propionyl-CoA/long-chain acyl-CoA carboxylase, biotin carboxylase, biotin carboxyl carrier protein: H8R18_08430.
Propanoyl-CoA <=> (S)-Methylmalonyl-CoA. ATP + Propanoyl-CoA + HCO3- <=> ADP + Orthophosphate + (S)-Methylmalonyl-CoA (R01859, EC 6.4.1.3). Catalysed by acetyl-CoA/propionyl-CoA/long-chain acyl-CoA carboxylase, biotin carboxylase, biotin carboxyl carrier protein: H8R18_08430.
Fumarate <=> (S)-Malate. (S)-Malate <=> Fumarate + H2O (R01082, EC 4.2.1.2). Catalysed by fumarate hydratase, class II: H8R18_06400.
Acetyl-CoA <=> Pyruvate. 2 Reduced ferredoxin + Acetyl-CoA + CO2 + 2 H+ <=> 2 Oxidized ferredoxin + Pyruvate + CoA (R01196, EC 1.2.7.1). Catalysed by pyruvate ferredoxin oxidoreductase alpha subunit: porA (H8R18_00080); pyruvate ferredoxin oxidoreductase gamma subunit: H8R18_00075.
Oxaloacetate <=> (S)-Malate. (S)-Malate + NAD+ <=> Oxaloacetate + NADH + H+ (R00342, EC 1.1.1.37). Catalysed by malate dehydrogenase: H8R18_01535.
Succinate <=> Succinyl-CoA. ATP + Succinate + CoA <=> ADP + Orthophosphate + Succinyl-CoA (R00405, EC 6.2.1.5). Catalysed by succinyl-CoA synthetase alpha subunit: sucD (H8R18_02230); succinyl-CoA synthetase beta subunit: sucC (H8R18_02225).
2-Oxoglutarate <=> Isocitrate. Isocitrate + NADP+ <=> 2-Oxoglutarate + CO2 + NADPH + H+ (R00267, EC 1.1.1.42). Catalysed by isocitrate dehydrogenase: H8R18_01510.
Oxaloacetate + Acetyl-CoA <=> Citrate. Citrate + CoA <=> Acetyl-CoA + H2O + Oxaloacetate (R00351, EC 2.3.3.1). Catalysed by citrate synthase: H8R18_01720.
Isocitrate <=> Oxalosuccinate. Isocitrate + NADP+ <=> Oxalosuccinate + NADPH + H+ (R01899, EC 1.1.1.42). Catalysed by isocitrate dehydrogenase: H8R18_01510.
Oxalosuccinate <=> 2-Oxoglutarate. Oxalosuccinate <=> 2-Oxoglutarate + CO2 (R00268, EC 1.1.1.42). Catalysed by isocitrate dehydrogenase: H8R18_01510.
2-Oxoglutarate <=> L-Glutamate. L-Glutamate + NADP+ + H2O <=> 2-Oxoglutarate + Ammonia + NADPH + H+ (R00248, EC 1.4.1.4). Catalysed by glutamate dehydrogenase (NADP+): gdhA (H8R18_08265).
D-Glyceraldehyde 3-phosphate <=> Glycerone phosphate (R01015, EC 5.3.1.1). Catalysed by triosephosphate isomerase (TIM): H8R18_03990.
D-Xylulose 5-phosphate <=> D-Ribulose 5-phosphate. D-Ribulose 5-phosphate <=> D-Xylulose 5-phosphate (R01529, EC 5.1.3.1). Catalysed by ribulose-phosphate 3-epimerase: rpe (H8R18_04385).
5-Oxopentanoate <=> Glutarate. 5-Oxopentanoate + NAD+ + H2O <=> Glutarate + NADH + H+ (R02401, EC 1.2.1.20). Catalysed by succinate-semialdehyde dehydrogenase / glutarate-semialdehyde dehydrogenase: H8R18_00370, H8R18_06645, H8R18_06685.
Glycine <=> L-Serine. 5,10-Methylenetetrahydrofolate + Glycine + H2O <=> Tetrahydrofolate + L-Serine (R00945, EC 2.1.2.1). Catalysed by glycine hydroxymethyltransferase: H8R18_01550.
D-Fructose 6-phosphate <=> alpha-D-Glucose 6-phosphate. alpha-D-Glucose 6-phosphate <=> D-Fructose 6-phosphate (R13199, EC 5.3.1.9). Catalysed by glucose-6-phosphate isomerase: pgi (H8R18_01520).
alpha-D-Glucose 6-phosphate <=> beta-D-Glucose 6-phosphate (R02739, EC 5.1.3.15, 5.3.1.9). Catalysed by glucose-6-phosphate 1-epimerase: H8R18_01530; glucose-6-phosphate isomerase: pgi.
trans-Cinnamate <=> cis-3-(3-Carboxyethenyl)-3,5-cyclohexadiene-1,2-diol. trans-Cinnamate + Oxygen + NADH + H+ <=> cis-3-(3-Carboxyethenyl)-3,5-cyclohexadiene-1,2-diol + NAD+ (R06783, EC 1.14.12.19). Catalysed by 3-phenylpropionate/trans-cinnamate dioxygenase ferredoxin component: H8R18_03595.
10-Formyltetrahydrofolate <=> 5,10-Methenyltetrahydrofolate. 5,10-Methenyltetrahydrofolate + H2O <=> 10-Formyltetrahydrofolate + H+ (R01655, EC 3.5.4.9). Catalysed by methylenetetrahydrofolate dehydrogenase (NADP+) / methenyltetrahydrofolate cyclohydrolase: H8R18_01555.
5,10-Methenyltetrahydrofolate <=> 5,10-Methylenetetrahydrofolate. 5,10-Methylenetetrahydrofolate + NADP+ <=> 5,10-Methenyltetrahydrofolate + NADPH (R01220, EC 1.5.1.5). Catalysed by methylenetetrahydrofolate dehydrogenase (NADP+) / methenyltetrahydrofolate cyclohydrolase: H8R18_01555.
(2R)-3-Sulfolactate <=> 3-Sulfopyruvate. (2R)-3-Sulfolactate + NAD+ <=> 3-Sulfopyruvate + NADH + H+ (R07136, EC 1.1.1.37). Catalysed by malate dehydrogenase: H8R18_01535.
L-Aspartate <=> 4-Phospho-L-aspartate. ATP + L-Aspartate <=> ADP + 4-Phospho-L-aspartate (R00480, EC 2.7.2.4). Catalysed by aspartate kinase: H8R18_07665.
4-Phospho-L-aspartate <=> L-Aspartate 4-semialdehyde. L-Aspartate 4-semialdehyde + Orthophosphate + NADP+ <=> 4-Phospho-L-aspartate + NADPH + H+ (R02291, EC 1.2.1.11). Catalysed by aspartate-semialdehyde dehydrogenase: H8R18_07660.
2-Hydroxy-5-carboxymethylmuconate semialdehyde <=> 5-Carboxymethyl-2-hydroxymuconate. 2-Hydroxy-5-carboxymethylmuconate semialdehyde + NAD+ + H2O <=> 5-Carboxymethyl-2-hydroxymuconate + NADH + H+ (R04418, EC 1.2.1.60). Catalysed by 5-carboxymethyl-2-hydroxymuconic-semialdehyde dehydrogenase: hpaE (H8R18_06695).
D-Fructose 6-phosphate <=> D-Fructose 1,6-bisphosphate. ATP + D-Fructose 6-phosphate <=> ADP + D-Fructose 1,6-bisphosphate (R00756, EC 2.7.1.11). Catalysed by 6-phosphofructokinase 2: H8R18_00405.
2-Oxo-2,3-dihydrofuran-5-acetate <=> 3-Oxoadipate. 2-Oxo-2,3-dihydrofuran-5-acetate + H2O <=> 3-Oxoadipate (R02991, EC 3.1.1.24). Catalysed by 3-oxoadipate enol-lactonase: H8R18_07000.
Nitrite <=> Nitric oxide. Nitric oxide + H2O + Ferricytochrome c <=> Nitrite + Ferrocytochrome c + H+ (R00783, EC 1.7.2.1). Catalysed by nitrite reductase (NO-forming): H8R18_07700.
Nitrite <=> Nitric oxide. Nitric oxide + H2O + Oxidized azurin <=> Nitrite + Reduced azurin + H+ (R00785, EC 1.7.2.1). Catalysed by nitrite reductase (NO-forming): H8R18_07700.
(S)-Malate <=> Glyoxylate. (S)-Malate + CoA <=> Acetyl-CoA + H2O + Glyoxylate (R00472, EC 2.3.3.9). Catalysed by malate synthase: aceB (H8R18_06215).
Pyruvate <=> Phosphoenolpyruvate. ATP + Pyruvate <=> ADP + Phosphoenolpyruvate (R00200, EC 2.7.1.40). Catalysed by pyruvate kinase: pyk (H8R18_03860).
Pyruvate <=> Acetyl-CoA. Pyruvate + CoA + NAD+ <=> Acetyl-CoA + CO2 + NADH + H+ (R00209, EC 1.2.1.104). Catalysed by dihydrolipoyl dehydrogenase: lpdA (H8R18_03700); pyruvate dehydrogenase E2 component (dihydrolipoyllysine-residue acetyltransferase): sucB (H8R18_03695).
Pyruvate <=> Acetyl-CoA. Acetyl-CoA + Formate <=> CoA + Pyruvate (R00212, EC 2.3.1.54). Catalysed by formate C-acetyltransferase: pflB (H8R18_08405).
Pyruvate + Succinate semialdehyde <=> 2,4-Dihydroxyhept-2-enedioate. Succinate semialdehyde + Pyruvate <=> 2,4-Dihydroxyhept-2-enedioate (R01647, EC 4.1.2.52). Catalysed by 4-hydroxy-2-oxoheptanedioate aldolase: H8R18_06680.
Succinate semialdehyde <=> Succinate. Succinate semialdehyde + NAD+ + H2O <=> Succinate + NADH + H+ (R00713, EC 1.2.1.16). Catalysed by succinate-semialdehyde dehydrogenase / glutarate-semialdehyde dehydrogenase: H8R18_00370, H8R18_06645, H8R18_06685.
Succinate semialdehyde <=> Succinate. Succinate semialdehyde + NADP+ + H2O <=> Succinate + NADPH + H+ (R00714, EC 1.2.1.16, 1.2.1.79). Catalysed by succinate-semialdehyde dehydrogenase / glutarate-semialdehyde dehydrogenase: H8R18_00370, H8R18_06645, H8R18_06685.
2-Oxoglutarate <=> Succinyl-CoA. 2-Oxoglutarate + CoA + NAD+ <=> Succinyl-CoA + CO2 + NADH + H+ (R08549, EC 1.2.1.105). Catalysed by dihydrolipoyl dehydrogenase: lpdA; multifunctional 2-oxoglutarate metabolism enzyme: H8R18_01995.
L-Glutamate <=> L-Glutamyl-tRNA(Glu). tRNA(Glu) + L-Glutamate + ATP <=> L-Glutamyl-tRNA(Glu) + Diphosphate + AMP (R05578, EC 6.1.1.17). Catalysed by glutamyl-tRNA synthetase: gluQRS (H8R18_01115), H8R18_04985.
L-Glutamyl-tRNA(Glu) <=> (S)-4-Amino-5-oxopentanoate. L-Glutamyl-tRNA(Glu) + NADPH + H+ <=> (S)-4-Amino-5-oxopentanoate + tRNA(Glu) + NADP+ (R04109, EC 1.2.1.70). Catalysed by glutamyl-tRNA reductase: H8R18_08735.
(S)-4-Amino-5-oxopentanoate <=> 5-Aminolevulinate. 5-Aminolevulinate <=> (S)-4-Amino-5-oxopentanoate (R02272, EC 5.4.3.8). Catalysed by glutamate-1-semialdehyde 2,1-aminomutase: H8R18_08800.
5-Aminolevulinate <=> Porphobilinogen. 2 5-Aminolevulinate <=> Porphobilinogen + 2 H2O (R00036, EC 4.2.1.24). Catalysed by porphobilinogen synthase: hemB (H8R18_08760).
Porphobilinogen <=> Hydroxymethylbilane. 4 Porphobilinogen + H2O <=> Hydroxymethylbilane + 4 Ammonia (R00084, EC 2.5.1.61). Catalysed by hydroxymethylbilane synthase: hemC (H8R18_08750).
Hydroxymethylbilane <=> Uroporphyrinogen III. Hydroxymethylbilane <=> Uroporphyrinogen III + H2O (R03165, EC 4.2.1.75). Catalysed by uroporphyrinogen-III synthase: H8R18_08755.
Isocitrate <=> Glyoxylate. Isocitrate <=> Succinate + Glyoxylate (R00479, EC 4.1.3.1). Catalysed by isocitrate/methylisocitrate lyase: aceA (H8R18_06220).
D-Fructose 6-phosphate <=> D-Fructose 1,6-bisphosphate. Diphosphate + D-Fructose 6-phosphate <=> Orthophosphate + D-Fructose 1,6-bisphosphate (R00764, EC 2.7.1.90). Catalysed by diphosphate-dependent phosphofructokinase: H8R18_04660.
D-Ribose 5-phosphate <=> 5-Phospho-alpha-D-ribose 1-diphosphate. ATP + D-Ribose 5-phosphate <=> AMP + 5-Phospho-alpha-D-ribose 1-diphosphate (R01049, EC 2.7.6.1). Catalysed by ribose-phosphate pyrophosphokinase: H8R18_02355.
L-Serine <=> O-Acetyl-L-serine. L-Serine + Acetyl-CoA <=> O-Acetyl-L-serine + CoA (R00586, EC 2.3.1.30). Catalysed by serine O-acetyltransferase: cysE (H8R18_04850).
Hydrogen sulfide + O-Acetyl-L-serine <=> Acetate + L-Cysteine. O-Acetyl-L-serine + Hydrogen sulfide <=> L-Cysteine + Acetate (R00897, EC 2.5.1.47). Catalysed by cysteine synthase: cysK (H8R18_04845).
L-Serine <=> 5,10-Methylenetetrahydromethanopterin. L-Serine + 5,6,7,8-Tetrahydromethanopterin <=> 5,10-Methylenetetrahydromethanopterin + Glycine + H2O (R09099, EC 2.1.2.1). Catalysed by glycine hydroxymethyltransferase: H8R18_01550.
alpha-D-Glucose 6-phosphate <=> beta-D-Fructose 6-phosphate (R02740, EC 5.3.1.9). Catalysed by glucose-6-phosphate isomerase: pgi.
Phenol <=> Catechol. Phenol + Oxygen + NADPH + H+ <=> Catechol + NADP+ + H2O (R00815, EC 1.14.13.7). Catalysed by phenol 2-monooxygenase (NADPH): H8R18_06670.
3-Cresol <=> 2,3-Dihydroxytoluene. 3-Cresol + Oxygen + NADPH + H+ <=> 2,3-Dihydroxytoluene + NADP+ + H2O (R03566, EC 1.14.13.7). Catalysed by phenol 2-monooxygenase (NADPH): H8R18_06670.
L-Aspartate 4-semialdehyde <=> (2S,4S)-4-Hydroxy-2,3,4,5-tetrahydrodipicolinate. L-Aspartate 4-semialdehyde + Pyruvate <=> (2S,4S)-4-Hydroxy-2,3,4,5-tetrahydrodipicolinate + H2O (R10147, EC 4.3.3.7). Catalysed by 4-hydroxy-tetrahydrodipicolinate synthase: dapA (H8R18_02850).
2-Oxohept-3-enedioate <=> 2,4-Dihydroxyhept-2-enedioate. 2-Oxohept-3-enedioate + H2O <=> 2,4-Dihydroxyhept-2-enedioate (R04132, EC 4.2.1.-). Catalysed by 2-oxo-hept-3-ene-1,7-dioate hydratase: hpaH (H8R18_06675).
Ammonia <=> L-Glutamine. ATP + L-Glutamate + Ammonia <=> ADP + Orthophosphate + L-Glutamine (R00253, EC 6.3.1.2). Catalysed by glutamine synthetase: H8R18_03675, glnA (H8R18_03955).
Carbamoyl phosphate <=> Ammonia + CO2. ATP + Ammonia + HCO3- <=> ADP + Carbamoyl phosphate + H2O (R00150, EC 2.7.2.2). Catalysed by carbamate kinase: arcC (H8R18_02805).
D-Glucose 1-phosphate <=> UDP-glucose. UTP + D-Glucose 1-phosphate <=> Diphosphate + UDP-glucose (R00289, EC 2.7.7.9). Catalysed by UTP--glucose-1-phosphate uridylyltransferase: H8R18_07720.
alpha-D-Glucose <=> beta-D-Glucose (R01602, EC 5.1.3.3). Catalysed by aldose 1-epimerase: H8R18_06105.
beta-D-Glucose <=> beta-D-Glucose 6-phosphate. Polyphosphate + beta-D-Glucose <=> Polyphosphate + beta-D-Glucose 6-phosphate (R02187, EC 2.7.1.63). Catalysed by polyphosphate glucokinase: H8R18_00500, H8R18_05310.
alpha-D-Glucose <=> alpha-D-Glucose 6-phosphate. Polyphosphate + alpha-D-Glucose <=> Polyphosphate + alpha-D-Glucose 6-phosphate (R02189, EC 2.7.1.63). Catalysed by polyphosphate glucokinase: H8R18_00500, H8R18_05310.
L-Homoserine <=> O-Phospho-L-homoserine. ATP + L-Homoserine <=> ADP + O-Phospho-L-homoserine (R01771, EC 2.7.1.39). Catalysed by homoserine kinase: H8R18_02060.
O-Phospho-L-homoserine <=> L-Threonine. O-Phospho-L-homoserine + H2O <=> L-Threonine + Orthophosphate (R01466, EC 4.2.3.1). Catalysed by threonine synthase: H8R18_02055.
L-Homoserine <=> L-Aspartate 4-semialdehyde. L-Homoserine + NAD+ <=> L-Aspartate 4-semialdehyde + NADH + H+ (R01773, EC 1.1.1.3). Catalysed by homoserine dehydrogenase: H8R18_02050.
L-Homoserine <=> L-Aspartate 4-semialdehyde. L-Homoserine + NADP+ <=> L-Aspartate 4-semialdehyde + NADPH + H+ (R01775, EC 1.1.1.3). Catalysed by homoserine dehydrogenase: H8R18_02050.
L-Homoserine <=> O-Succinyl-L-homoserine. Succinyl-CoA + L-Homoserine <=> CoA + O-Succinyl-L-homoserine (R01777, EC 2.3.1.46). Catalysed by homoserine O-acetyltransferase/O-succinyltransferase: H8R18_00990.
meso-2,6-Diaminoheptanedioate <=> L-Lysine. meso-2,6-Diaminoheptanedioate <=> L-Lysine + CO2 (R00451, EC 4.1.1.20). Catalysed by diaminopimelate decarboxylase: lysA (H8R18_02045).
D-Fructose <=> D-Fructose 1-phosphate. Protein N(pi)-phospho-L-histidine + D-Fructose <=> Protein histidine + D-Fructose 1-phosphate (R03232, EC 2.7.1.202). Catalysed by fructose PTS system EIIBC or EIIC component: H8R18_00410.
2-Carboxy-2,5-dihydro-5-oxofuran-2-acetate <=> 2-Oxo-2,3-dihydrofuran-5-acetate. 2-Carboxy-2,5-dihydro-5-oxofuran-2-acetate <=> 2-Oxo-2,3-dihydrofuran-5-acetate + CO2 (R03470, EC 4.1.1.44). Catalysed by 4-carboxymuconolactone decarboxylase: H8R18_05650.
2,3,4,5-Tetrahydrodipicolinate <=> (2S,4S)-4-Hydroxy-2,3,4,5-tetrahydrodipicolinate. 2,3,4,5-Tetrahydrodipicolinate + NAD+ + H2O <=> (2S,4S)-4-Hydroxy-2,3,4,5-tetrahydrodipicolinate + NADH + H+ (R04198, EC 1.17.1.8). Catalysed by 4-hydroxy-tetrahydrodipicolinate reductase: H8R18_02840.
2,3,4,5-Tetrahydrodipicolinate <=> (2S,4S)-4-Hydroxy-2,3,4,5-tetrahydrodipicolinate. 2,3,4,5-Tetrahydrodipicolinate + NADP+ + H2O <=> (2S,4S)-4-Hydroxy-2,3,4,5-tetrahydrodipicolinate + NADPH + H+ (R04199, EC 1.17.1.8). Catalysed by 4-hydroxy-tetrahydrodipicolinate reductase: H8R18_02840.
N-Succinyl-LL-2,6-diaminoheptanedioate <=> N-Succinyl-2-L-amino-6-oxoheptanedioate. N-Succinyl-LL-2,6-diaminoheptanedioate + 2-Oxoglutarate <=> N-Succinyl-2-L-amino-6-oxoheptanedioate + L-Glutamate (R04475, EC 2.6.1.17). Catalysed by acetylornithine/N-succinyldiaminopimelate aminotransferase: H8R18_05270.
Phenylpropanoate <=> cis-3-(Carboxy-ethyl)-3,5-cyclo-hexadiene-1,2-diol. Phenylpropanoate + Oxygen + NADH + H+ <=> cis-3-(Carboxy-ethyl)-3,5-cyclo-hexadiene-1,2-diol + NAD+ (R06782, EC 1.14.12.19). Catalysed by 3-phenylpropionate/trans-cinnamate dioxygenase ferredoxin component: H8R18_03595.
2,4-Diamino-6-nitrotoluene <=> 2,4-Diamino-6-hydroxylaminotoluene (R08034, EC 1.2.7.1). Catalysed by pyruvate ferredoxin oxidoreductase alpha subunit: porA; pyruvate ferredoxin oxidoreductase gamma subunit: H8R18_00075.

Modules complete in this genome
Phosphate acetyltransferase-acetate kinase pathway, acetyl-CoA => acetate (M00579)
